Biosynthesis of cofactors - Octadecabacter antarcticus (part 1 of 2)
KEGG pathway oat01240
Organism: Octadecabacter antarcticus (Prokaryotes > Bacteria > Alphaproteobacteria > Octadecabacter)
Genes are placed on KEGG's reference pathway by orthology. The organism may not use every step.
Class: Pathway map

## Cobalamin biosynthesis, cobyrinate a,c-diamide => cobalamin (module M00122, complete in this genome)
1. Cob(II)yrinate a,c diamide => Adenosyl cobyrinate a,c diamide. 2 ATP + 2 Cob(II)yrinate a,c diamide + [Reduced NADPH---hemoprotein reductase] <=> 2 Triphosphate + 2 Adenosyl cobyrinate a,c diamide + [Oxidized NADPH---hemoprotein reductase] (R12184, EC 2.5.1.17). Catalysed by cob(I)alamin adenosyltransferase: OAN307_c03230; cob(I)alamin adenosyltransferase: cobO (OAN307_c05520).
2. Adenosyl cobyrinate a,c diamide => Adenosyl cobyrinate hexaamide. Adenosyl cobyrinate a,c diamide + 4 L-Glutamine + 4 ATP + 4 H2O <=> Adenosyl cobyrinate hexaamide + 4 L-Glutamate + 4 Orthophosphate + 4 ADP (R05225, EC 6.3.5.10). Catalysed by adenosylcobyric acid synthase: cobQ (OAN307_c34620).
3. Adenosyl cobyrinate hexaamide => Adenosyl cobinamide. ATP + Adenosyl cobyrinate hexaamide + (R)-1-Aminopropan-2-ol <=> ADP + Orthophosphate + Adenosyl cobinamide (R07302, EC 6.3.1.10). Catalysed by cobalamin biosynthesis protein CobC: cobC (OAN307_c02720); adenosylcobinamide-phosphate synthase: cobD (OAN307_c02710).
4. Adenosyl cobinamide => Adenosyl cobinamide phosphate. Adenosyl cobinamide + ATP <=> Adenosyl cobinamide phosphate + ADP (R05221, EC 2.7.1.156). Catalysed by adenosylcobinamide kinase / adenosylcobinamide-phosphate guanylyltransferase: cobP (OAN307_c38940). Alternatively: Adenosyl cobinamide + GTP <=> Adenosyl cobinamide phosphate + GDP (R06558, EC 2.7.1.156). Catalysed by adenosylcobinamide kinase / adenosylcobinamide-phosphate guanylyltransferase: cobP.
Alternative to steps 3-4: Adenosyl cobyrinate hexaamide => Adenosyl cobinamide phosphate. Adenosyl cobyrinate hexaamide + D-1-Aminopropan-2-ol O-phosphate + ATP <=> Adenosyl cobinamide phosphate + ADP + Orthophosphate (R06529, EC 6.3.1.10). Catalysed by cobalamin biosynthesis protein CobC: cobC; adenosylcobinamide-phosphate synthase: cobD.
5. Adenosyl cobinamide phosphate => Adenosine-GDP-cobinamide. Adenosyl cobinamide phosphate + GTP <=> Adenosine-GDP-cobinamide + Diphosphate (R05222, EC 2.7.7.62). Catalysed by adenosylcobinamide kinase / adenosylcobinamide-phosphate guanylyltransferase: cobP.
6. New starting compound: Dimethylbenzimidazole => N1-(5-Phospho-alpha-D-ribosyl)-5,6-dimethylbenzimidazole. Nicotinate D-ribonucleotide + Dimethylbenzimidazole <=> Nicotinate + N1-(5-Phospho-alpha-D-ribosyl)-5,6-dimethylbenzimidazole + H+ (R04148, EC 2.4.2.21). Catalysed by nicotinate-nucleotide--dimethylbenzimidazole phosphoribosyltransferase: cobT (OAN307_c16380).
7. N1-(5-Phospho-alpha-D-ribosyl)-5,6-dimethylbenzimidazole => alpha-Ribazole. N1-(5-Phospho-alpha-D-ribosyl)-5,6-dimethylbenzimidazole + H2O <=> alpha-Ribazole + Orthophosphate (R04594, EC 3.1.3.73). Catalysed by alpha-ribazole phosphatase: OAN307_c38950.
8. Adenosine-GDP-cobinamide + alpha-Ribazole => Cobamide coenzyme. Cobamide coenzyme + GMP <=> Adenosine-GDP-cobinamide + alpha-Ribazole (R05223, EC 2.7.8.26). Catalysed by adenosylcobinamide-GDP ribazoletransferase: cobS (OAN307_c16370).

## Pyrimidine ribonucleotide biosynthesis, UMP => UDP/UTP,CDP/CTP (module M00052, complete in this genome)
1. UMP <=> UDP. ATP + UMP <=> ADP + UDP (R00158, EC 2.7.4.22). Catalysed by uridylate kinase: pyrH (OAN307_c23680).
2. UDP <=> UTP. ATP + UDP <=> ADP + UTP (R00156, EC 2.7.4.6). Catalysed by nucleoside-diphosphate kinase: ndk (OAN307_c27110).
3. UTP => CTP. ATP + UTP + Ammonia <=> ADP + Orthophosphate + CTP (R00571, EC 6.3.4.2). Catalysed by CTP synthase: OAN307_c16140. Alternatively: ATP + UTP + L-Glutamine + H2O <=> ADP + Orthophosphate + CTP + L-Glutamate (R00573, EC 6.3.4.2). Catalysed by CTP synthase: OAN307_c16140.
4. CTP <=> CDP. ATP + CDP <=> ADP + CTP (R00570, EC 2.7.4.6). Catalysed by nucleoside-diphosphate kinase: ndk.

## Coenzyme A biosynthesis, pantothenate => CoA (module M00120, complete in this genome)
1. Pantothenate => D-4'-Phosphopantothenate. ATP + Pantothenate <=> ADP + D-4'-Phosphopantothenate (R03018, EC 2.7.1.33). Catalysed by type III pantothenate kinase: coaX (OAN307_c21190).
2. D-4'-Phosphopantothenate => (R)-4'-Phosphopantothenoyl-L-cysteine. CTP + D-4'-Phosphopantothenate + L-Cysteine <=> CMP + Diphosphate + (R)-4'-Phosphopantothenoyl-L-cysteine (R04231, EC 6.3.2.5). Catalysed by phosphopantothenoylcysteine decarboxylase / phosphopantothenate---cysteine ligase: coaBC (OAN307_c38920).
3. (R)-4'-Phosphopantothenoyl-L-cysteine => Pantetheine 4'-phosphate. (R)-4'-Phosphopantothenoyl-L-cysteine <=> Pantetheine 4'-phosphate + CO2 (R03269, EC 4.1.1.36). Catalysed by phosphopantothenoylcysteine decarboxylase / phosphopantothenate---cysteine ligase: coaBC.
4. Pantetheine 4'-phosphate => Dephospho-CoA. ATP + Pantetheine 4'-phosphate <=> Diphosphate + Dephospho-CoA (R03035, EC 2.7.7.3). Catalysed by pantetheine-phosphate adenylyltransferase: coaD (OAN307_c28460).
5. Dephospho-CoA => CoA. ATP + Dephospho-CoA <=> ADP + CoA (R00130, EC 2.7.1.24). Catalysed by dephospho-CoA kinase: coaE (OAN307_c48040).

## Molybdenum cofactor biosynthesis, GTP => molybdenum cofactor (module M00880, complete in this genome)
1. GTP => (8S)-3',8-Cyclo-7,8-dihydroguanosine 5'-triphosphate. GTP + S-Adenosyl-L-methionine + Reduced acceptor <=> (8S)-3',8-Cyclo-7,8-dihydroguanosine 5'-triphosphate + 5'-Deoxyadenosine + L-Methionine + Acceptor (R09394, EC 4.1.99.22). Catalysed by GTP 3',8-cyclase: moaA2 (OAN307_c03660), moaA1 (OAN307_c12600).
2. (8S)-3',8-Cyclo-7,8-dihydroguanosine 5'-triphosphate => Precursor Z. (8S)-3',8-Cyclo-7,8-dihydroguanosine 5'-triphosphate + H2O <=> Precursor Z + Diphosphate (R11372, EC 4.6.1.17). Catalysed by cyclic pyranopterin monophosphate synthase: moaC (OAN307_c22100).
3. Precursor Z => Molybdopterin. Precursor Z + 2 Thiocarboxy-[sulfur-carrier protein] <=> Molybdopterin + 2 Sulfur-carrier protein (R09395, EC 2.8.1.12). Catalysed by molybdopterin synthase catalytic subunit: moaE (OAN307_c01570).
4. Molybdopterin => Adenylated molybdopterin. ATP + Molybdopterin <=> Diphosphate + Adenylated molybdopterin (R09726, EC 2.7.7.75). Catalysed by molybdopterin adenylyltransferase: moaB (OAN307_c01960).
5. Adenylated molybdopterin => Molybdoenzyme molybdenum cofactor. Adenylated molybdopterin + Molybdate <=> Molybdoenzyme molybdenum cofactor + AMP + H2O (R09735, EC 2.10.1.1). Catalysed by molybdopterin molybdotransferase: moeA (OAN307_c22090).

## Adenine ribonucleotide biosynthesis, IMP => ADP,ATP (module M00049, complete in this genome)
1. IMP => N6-(1,2-Dicarboxyethyl)-AMP. GTP + IMP + L-Aspartate <=> GDP + Orthophosphate + N6-(1,2-Dicarboxyethyl)-AMP (R01135, EC 6.3.4.4). Catalysed by adenylosuccinate synthase: purA (OAN307_c16170).
2. N6-(1,2-Dicarboxyethyl)-AMP => AMP. N6-(1,2-Dicarboxyethyl)-AMP <=> Fumarate + AMP (R01083, EC 4.3.2.2). Catalysed by adenylosuccinate lyase: purB (OAN307_c21820).
3. AMP => ADP. ATP + AMP <=> 2 ADP (R00127, EC 2.7.4.3). Catalysed by adenylate kinase: adk (OAN307_c43950).
4. ADP => ATP. ATP + NDP <=> ADP + Nucleoside triphosphate (R00331, EC 2.7.4.6). Catalysed by nucleoside-diphosphate kinase: ndk.

## C1-unit interconversion, prokaryotes (module M00140, complete in this genome)
1. Tetrahydrofolate => 5,10-Methylenetetrahydrofolate. 5,10-Methylenetetrahydrofolate + Glycine + H2O <=> Tetrahydrofolate + L-Serine (R00945, EC 2.1.2.1). Catalysed by glycine hydroxymethyltransferase: glyA1 (OAN307_c37120).
2. 5,10-Methylenetetrahydrofolate <=> 5,10-Methenyltetrahydrofolate. 5,10-Methylenetetrahydrofolate + NADP+ <=> 5,10-Methenyltetrahydrofolate + NADPH (R01220, EC 1.5.1.5). Catalysed by methylenetetrahydrofolate dehydrogenase (NADP+) / methenyltetrahydrofolate cyclohydrolase: folD (OAN307_c08980).
3. 5,10-Methenyltetrahydrofolate <=> 10-Formyltetrahydrofolate. 5,10-Methenyltetrahydrofolate + H2O <=> 10-Formyltetrahydrofolate + H+ (R01655, EC 3.5.4.9). Catalysed by methylenetetrahydrofolate dehydrogenase (NADP+) / methenyltetrahydrofolate cyclohydrolase: folD.
4. 10-Formyltetrahydrofolate => Tetrahydrofolate. Tetrahydrofolate + Formate + ATP <=> ADP + Orthophosphate + 10-Formyltetrahydrofolate (R00943, EC 6.3.4.3). Catalysed by formate--tetrahydrofolate ligase: fhs (OAN307_c08970).

## Lipoic acid biosynthesis, plants and bacteria, octanoyl-ACP => dihydrolipoyl-E2/H (module M00881, complete in this genome)
1. Octanoyl-[acp] => [Lipoyl-carrier protein E2]-N6-octanoyl-L-lysine. Octanoyl-[acp] + Lipoyl-carrier protein E2 <=> [Lipoyl-carrier protein E2]-N6-octanoyl-L-lysine + Acyl-carrier protein (R12427, EC 2.3.1.181). Catalysed by lipoyl(octanoyl) transferase: lipB (OAN307_c17130).
2. [Lipoyl-carrier protein E2]-N6-octanoyl-L-lysine => Enzyme N6-(dihydrolipoyl)lysine. [Lipoyl-carrier protein E2]-N6-octanoyl-L-lysine + [Fe-S] cluster scaffold protein carrying a [4Fe-4S]2+ cluster + 2 S-Adenosyl-L-methionine + 2 Reduced [2Fe-2S] ferredoxin + 8 H+ <=> Enzyme N6-(dihydrolipoyl)lysine + [Fe-S] cluster scaffold protein + 2 Hydrogen sulfide + 4 Fe2+ + 2 L-Methionine + 2 5'-Deoxyadenosine + 2 Oxidized [2Fe-2S] ferredoxin (R12423, EC 2.8.1.8). Catalysed by lipoyl synthase: lipA (OAN307_c25160).
3. From the substrate of step 1: Octanoyl-[acp] => [Glycine cleavage system H]-N6-octanoyl-L-lysine. Octanoyl-[acp] + Glycine cleavage system H <=> [Glycine cleavage system H]-N6-octanoyl-L-lysine + Acyl-carrier protein (R12428, EC 2.3.1.181). Catalysed by lipoyl(octanoyl) transferase: lipB.
4. [Glycine cleavage system H]-N6-octanoyl-L-lysine => Dihydrolipoylprotein. [Glycine cleavage system H]-N6-octanoyl-L-lysine + [Fe-S] cluster scaffold protein carrying a [4Fe-4S]2+ cluster + 2 S-Adenosyl-L-methionine + 2 Reduced [2Fe-2S] ferredoxin + 8 H+ <=> Dihydrolipoylprotein + [Fe-S] cluster scaffold protein + 2 Hydrogen sulfide + 4 Fe2+ + 2 L-Methionine + 2 5'-Deoxyadenosine + 2 Oxidized [2Fe-2S] ferredoxin (R12424, EC 2.8.1.8). Catalysed by lipoyl synthase: lipA.

## Glutathione biosynthesis, glutamate => glutathione (module M00118, complete in this genome)
1. L-Glutamate => gamma-L-Glutamyl-L-cysteine. ATP + L-Glutamate + L-Cysteine <=> ADP + Orthophosphate + gamma-L-Glutamyl-L-cysteine (R00894, EC 6.3.2.2). Catalysed by glutamate---cysteine ligase: OAN307_c02040.
2. gamma-L-Glutamyl-L-cysteine => Glutathione. ATP + gamma-L-Glutamyl-L-cysteine + Glycine <=> ADP + Orthophosphate + Glutathione (R00497, EC 6.3.2.3). Catalysed by glutathione synthase: gshB (OAN307_c38990).

## Cobalamin biosynthesis, anaerobic, uroporphyrinogen III => sirohydrochlorin => cobyrinate a,c-diamide (module M00924, partly present)
1. Uroporphyrinogen III => Precorrin 2. 2 S-Adenosyl-L-methionine + Uroporphyrinogen III <=> 2 S-Adenosyl-L-homocysteine + Precorrin 2 (R03194, EC 2.1.1.107). Catalysed by uroporphyrin-III C-methyltransferase / precorrin-2 dehydrogenase / sirohydrochlorin ferrochelatase: cysG2 (OAN307_c02530), cysG1 (OAN307_c32670); uroporphyrin-III C-methyltransferase: nirE (OAN307_c22650).
2. Precorrin 2 => Sirohydrochlorin. Precorrin 2 + NAD+ <=> Sirohydrochlorin + NADH + H+ (R03947, EC 1.3.1.76). Catalysed by uroporphyrin-III C-methyltransferase / precorrin-2 dehydrogenase / sirohydrochlorin ferrochelatase: cysG2, cysG1.
3. Sirohydrochlorin => Cobalt-sirohydrochlorin. Sirohydrochlorin + Cobalt ion <=> Cobalt-sirohydrochlorin + 2 H+ (R05807, EC 4.99.1.3). Catalysed by sirohydrochlorin cobaltochelatase: cbiX (OAN307_c02760).
4. Cobalt-sirohydrochlorin => Cobalt-factor III. Cobalt-sirohydrochlorin + S-Adenosyl-L-methionine <=> Cobalt-factor III + S-Adenosyl-L-homocysteine (R05808, EC 2.1.1.151). Catalysed by precorrin-2/cobalt-factor-2 C20-methyltransferase: cobI (OAN307_c02790).
5. Cobalt-factor III => Cobalt-precorrin 4. S-Adenosyl-L-methionine + Cobalt-factor III + Reduced acceptor <=> S-Adenosyl-L-homocysteine + Cobalt-precorrin 4 + Acceptor (R11580, EC 2.1.1.272). Catalysed by cobalt-precorrin 5A hydrolase / cobalt-factor III methyltransferase / precorrin-3B C17-methyltransferase: cobJ (OAN307_c02800).
6. Cobalt-precorrin 4 => Cobalt-precorrin 5A. Cobalt-precorrin 4 + S-Adenosyl-L-methionine <=> Cobalt-precorrin 5A + S-Adenosyl-L-homocysteine (R05810, EC 2.1.1.271). Catalysed by precorrin-4/cobalt-precorrin-4 C11-methyltransferase: cobM (OAN307_c02810).
7. Cobalt-precorrin 5A => Cobalt-precorrin 5B. Cobalt-precorrin 5A + H2O <=> Cobalt-precorrin 5B + Acetaldehyde (R07772, EC 3.7.1.12). Catalysed by cobalt-precorrin 5A hydrolase / cobalt-factor III methyltransferase / precorrin-3B C17-methyltransferase: cobJ.
8. Cobalt-precorrin 5B => Cobalt-precorrin 6. Cobalt-precorrin 5B + S-Adenosyl-L-methionine <=> Cobalt-precorrin 6 + S-Adenosyl-L-homocysteine (R07773, EC 2.1.1.195). Catalysed by cobalt-precorrin-5B (C1)-methyltransferase: cbiD (OAN307_c22660).
9. Cobalt-precorrin 6 => Cobalt-dihydro-precorrin 6. Cobalt-precorrin 6 + NADH + H+ <=> Cobalt-dihydro-precorrin 6 + NAD+ (R05812, EC 1.3.1.106). Catalysed by precorrin-6A/cobalt-precorrin-6A reductase: cobK (OAN307_c22670).
10. Cobalt-dihydro-precorrin 6 => Cobalt-precorrin 7. Cobalt-dihydro-precorrin 6 + S-Adenosyl-L-methionine <=> Cobalt-precorrin 7 + S-Adenosyl-L-homocysteine + CO2 (R07774, EC 2.1.1.196). Catalysed by precorrin-6B C5,15-methyltransferase / cobalt-precorrin-6B C5,C15-methyltransferase: cobL (OAN307_c02780).
11. Cobalt-precorrin 7 => Cobalt-precorrin 8. Cobalt-precorrin 7 + S-Adenosyl-L-methionine <=> Cobalt-precorrin 8 + S-Adenosyl-L-homocysteine (R07775, EC 2.1.1.289). Catalysed by precorrin-6B C5,15-methyltransferase / cobalt-precorrin-6B C5,C15-methyltransferase: cobL.
12. Cobalt-precorrin 8 <=> Cobyrinate (R05814, EC 5.4.99.60). Catalysed by precorrin-8X/cobalt-precorrin-8 methylmutase: cobH (OAN307_c02770).
13. Cobyrinate => Cob(II)yrinate a,c diamide. Cobyrinate + 2 L-Glutamine + 2 ATP + 2 H2O <=> Cob(II)yrinate a,c diamide + 2 L-Glutamate + 2 ADP + 2 Orthophosphate (R05815, EC 6.3.5.11). Catalysed by cobyrinic acid a,c-diamide synthase: cobB (OAN307_c22640).

## Cobalamin biosynthesis, aerobic, uroporphyrinogen III => precorrin 2 => cobyrinate a,c-diamide (module M00925, partly present)
1. Uroporphyrinogen III => Precorrin 2. Reaction R03194 (cysG2, cysG1, nirE), as in step 1 of module M00924.
2. Precorrin 2 => Precorrin 3A. S-Adenosyl-L-methionine + Precorrin 2 <=> S-Adenosyl-L-homocysteine + Precorrin 3A + H+ (R03948, EC 2.1.1.130). Catalysed by precorrin-2/cobalt-factor-2 C20-methyltransferase: cobI.
3. Precorrin 3A => Precorrin 3B. Reaction R05217. No gene is listed for this step.
4. Precorrin 3B => Precorrin 4. S-Adenosyl-L-methionine + Precorrin 3B <=> S-Adenosyl-L-homocysteine + Precorrin 4 (R05180, EC 2.1.1.131). Catalysed by cobalt-precorrin 5A hydrolase / cobalt-factor III methyltransferase / precorrin-3B C17-methyltransferase: cobJ.
5. Precorrin 4 => Precorrin 5. S-Adenosyl-L-methionine + Precorrin 4 <=> S-Adenosyl-L-homocysteine + Precorrin 5 (R05181, EC 2.1.1.133). Catalysed by precorrin-4/cobalt-precorrin-4 C11-methyltransferase: cobM.
6. Precorrin 5 => Precorrin 6X. Reaction R05219. No gene is listed for this step.
7. Precorrin 6X => Precorrin 6Y. Precorrin 6Y + NADP+ <=> Precorrin 6X + NADPH + H+ (R05150, EC 1.3.1.54). Catalysed by precorrin-6A/cobalt-precorrin-6A reductase: cobK.
8. Precorrin 6Y => Precorrin 8X. 2 S-Adenosyl-L-methionine + Precorrin 6Y <=> 2 S-Adenosyl-L-homocysteine + Precorrin 8X + CO2 (R05149, EC 2.1.1.132). Catalysed by precorrin-6B C5,15-methyltransferase / cobalt-precorrin-6B C5,C15-methyltransferase: cobL.
9. Precorrin 8X <=> Hydrogenobyrinate (R05177, EC 5.4.99.61). Catalysed by precorrin-8X/cobalt-precorrin-8 methylmutase: cobH.
10. Hydrogenobyrinate => Hydrogenobyrinate a,c diamide. Hydrogenobyrinate + 2 L-Glutamine + 2 ATP + 2 H2O <=> Hydrogenobyrinate a,c diamide + 2 Orthophosphate + 2 L-Glutamate + 2 ADP (R05224, EC 6.3.5.9). Catalysed by cobyrinic acid a,c-diamide synthase: cobB.
11. Hydrogenobyrinate a,c diamide => Cob(II)yrinate a,c diamide. Hydrogenobyrinate a,c diamide + Cobalt ion + ATP + H2O <=> Cob(II)yrinate a,c diamide + Orthophosphate + ADP + H+ (R05227, EC 6.6.1.2). Catalysed by cobaltochelatase CobN: cobN (OAN307_c02620); cobaltochelatase CobS: OAN307_c12160; cobaltochelatase CobT: OAN307_c12150.

## Riboflavin biosynthesis, plants and bacteria, GTP => riboflavin/FMN/FAD (module M00125, partly present)
1. GTP => 2,5-Diamino-6-(5-phospho-D-ribosylamino)pyrimidin-4(3H)-one. GTP + 4 H2O <=> Formate + 2,5-Diamino-6-(5-phospho-D-ribosylamino)pyrimidin-4(3H)-one + 2 Orthophosphate (R00425, EC 3.5.4.25). Catalysed by GTP cyclohydrolase II: ribA (OAN307_c47430); 3,4-dihydroxy 2-butanone 4-phosphate synthase / GTP cyclohydrolase II: ribB (OAN307_c14910).
2. 2,5-Diamino-6-(5-phospho-D-ribosylamino)pyrimidin-4(3H)-one => 5-Amino-6-(5'-phosphoribosylamino)uracil. 2,5-Diamino-6-(5-phospho-D-ribosylamino)pyrimidin-4(3H)-one + H2O <=> 5-Amino-6-(5'-phosphoribosylamino)uracil + Ammonia (R03459, EC 3.5.4.26). Catalysed by diaminohydroxyphosphoribosylaminopyrimidine deaminase / 5-amino-6-(5-phosphoribosylamino)uracil reductase: ribD (OAN307_c14840).
3. 5-Amino-6-(5'-phosphoribosylamino)uracil => 5-Amino-6-(5'-phospho-D-ribitylamino)uracil. 5-Amino-6-(5'-phospho-D-ribitylamino)uracil + NADP+ <=> 5-Amino-6-(5'-phosphoribosylamino)uracil + NADPH + H+ (R03458, EC 1.1.1.193). Catalysed by diaminohydroxyphosphoribosylaminopyrimidine deaminase / 5-amino-6-(5-phosphoribosylamino)uracil reductase: ribD.
4. 5-Amino-6-(5'-phospho-D-ribitylamino)uracil => 5-Amino-6-(1-D-ribitylamino)uracil. Reaction R07280. No gene is listed for this step.
5. New starting compound: D-Ribulose 5-phosphate => L-3,4-Dihydroxybutan-2-one 4-phosphate. D-Ribulose 5-phosphate <=> L-3,4-Dihydroxybutan-2-one 4-phosphate + Formate (R07281, EC 4.1.99.12). Catalysed by 3,4-dihydroxy 2-butanone 4-phosphate synthase / GTP cyclohydrolase II: ribB.
6. 5-Amino-6-(1-D-ribitylamino)uracil + L-3,4-Dihydroxybutan-2-one 4-phosphate => 6,7-Dimethyl-8-(D-ribityl)lumazine. 5-Amino-6-(1-D-ribitylamino)uracil + L-3,4-Dihydroxybutan-2-one 4-phosphate <=> 6,7-Dimethyl-8-(D-ribityl)lumazine + 2 H2O + Orthophosphate (R04457, EC 2.5.1.78). Catalysed by 6,7-dimethyl-8-ribityllumazine synthase: ribH1 (OAN307_c14920).
7. 6,7-Dimethyl-8-(D-ribityl)lumazine => Riboflavin. 2 6,7-Dimethyl-8-(D-ribityl)lumazine <=> Riboflavin + 5-Amino-6-(1-D-ribitylamino)uracil (R00066, EC 2.5.1.9). Catalysed by riboflavin synthase: ribE (OAN307_c14880).
8. Riboflavin => FMN. ATP + Riboflavin <=> ADP + FMN (R00549, EC 2.7.1.26). Catalysed by riboflavin kinase / FMN adenylyltransferase: ribF (OAN307_c08460).
9. FMN => FAD. ATP + FMN <=> Diphosphate + FAD (R00161, EC 2.7.7.2). Catalysed by riboflavin kinase / FMN adenylyltransferase: ribF.

## Heme biosynthesis, plants and bacteria, glutamate => heme (module M00121, partly present)
1. L-Glutamate => L-Glutamyl-tRNA(Glu). tRNA(Glu) + L-Glutamate + ATP <=> L-Glutamyl-tRNA(Glu) + Diphosphate + AMP (R05578, EC 6.1.1.17). Catalysed by glutamyl-tRNA synthetase: gltX2 (OAN307_c22060), gltX1 (OAN307_c40480).
2. L-Glutamyl-tRNA(Glu) => (S)-4-Amino-5-oxopentanoate. Reaction R04109. No gene is listed for this step.
3. (S)-4-Amino-5-oxopentanoate => 5-Aminolevulinate. Reaction R02272. No gene is listed for this step.
4. 5-Aminolevulinate => Porphobilinogen. 2 5-Aminolevulinate <=> Porphobilinogen + 2 H2O (R00036, EC 4.2.1.24). Catalysed by porphobilinogen synthase: hemB (OAN307_c24080).
5. Porphobilinogen => Hydroxymethylbilane. 4 Porphobilinogen + H2O <=> Hydroxymethylbilane + 4 Ammonia (R00084, EC 2.5.1.61). Catalysed by hydroxymethylbilane synthase: hemC (OAN307_c06020).
6. Hydroxymethylbilane => Uroporphyrinogen III. Hydroxymethylbilane <=> Uroporphyrinogen III + H2O (R03165, EC 4.2.1.75). Catalysed by uroporphyrinogen-III synthase: OAN307_c47640.
7. Uroporphyrinogen III => Coproporphyrinogen III. Uroporphyrinogen III <=> Coproporphyrinogen III + 4 CO2 (R03197, EC 4.1.1.37). Catalysed by uroporphyrinogen decarboxylase: hemE (OAN307_c06010).
8. Coproporphyrinogen III => Protoporphyrinogen IX. Coproporphyrinogen III + Oxygen <=> Protoporphyrinogen IX + 2 CO2 + 2 H2O (R03220, EC 1.3.3.3). Catalysed by coproporphyrinogen III oxidase: hemF (OAN307_c06000).
9. Protoporphyrinogen IX => Protoporphyrin. Protoporphyrinogen IX + 3 Acceptor <=> Protoporphyrin + 3 Reduced acceptor (R12605, EC 1.3.99.-). Catalysed by protoporphyrinogen IX oxidase: OAN307_c06800.
